Cardiolipin Biosynthesis CL(16:0/i-17:0/21:0/i-22:0) (SMP0208804)

Organism: Homo sapiens
Category: Metabolite Pathway / Metabolic

Summary
Cardiolipin (CL) is an important component of the inner mitochondrial membrane where it constitutes about 20% of the total lipid composition. It is essential for the optimal function of numerous enzymes that are involved in mitochondrial energy metabolism (Wikipedia). Cardiolipin biosynthesis occurs mainly in the mitochondria, but there also exists an alternative synthesis route for CDP-diacylglycerol that takes place in the endoplasmic reticulum. This second route may supplement this pathway. All membrane-localized enzymes are coloured dark green in the image. First, dihydroxyacetone phosphate (or glycerone phosphate) from glycolysis is used by the cytosolic enzyme glycerol-3-phosphate dehydrogenase [NAD(+)] to synthesize sn-glycerol 3-phosphate. Second, the mitochondrial outer membrane enzyme glycerol-3-phosphate acyltransferase esterifies an acyl-group to the sn-1 position of sn-glycerol 3-phosphate to form 1-acyl-sn-glycerol 3-phosphate (lysophosphatidic acid or LPA). Third, the enzyme 1-acyl-sn-glycerol-3-phosphate acyltransferase converts LPA into phosphatidic acid (PA or 1,2-diacyl-sn-glycerol 3-phosphate) by esterifying an acyl-group to the sn-2 position of the glycerol backbone. PA is then transferred to the inner mitochondrial membrane to continue cardiolipin synthesis. Fourth, magnesium-dependent phosphatidate cytidylyltransferase catalyzes the conversion of PA into CDP-diacylglycerol. Fifth, CDP-diacylglycerol--glycerol-3-phosphate 3-phosphatidyltransferase synthesizes phosphatidylglycerophosphate (PGP). Sixth, phosphatidylglycerophosphatase and protein-tyrosine phosphatase dephosphorylates PGP to form phosphatidylglycerol (PG). Last, cardiolipin synthase catalyzes the synthesis of cardiolipin by transferring a phosphatidyl group from a second CDP-diacylglycerol to PG. It requires a divalent metal cation cofactor.

References
PMID 16678169, PMID 21173190, PMID 22409430, PMID 16460752, PMID 24549054, PMID 7772607, PMID 14702039, PMID 17974005